One carbon pool by folate in an organism or community that the file does not name
Subsystem of SRR9222445.asm1 (Gibbons-Lab/2021_microbiome_course_data), a genome-scale metabolic model of an organism or community that the file does not name. It holds 3 reactions and 5 genes.
The model file names no subsystems; reactions are grouped by the subsystem or pathway that their identifiers have in BiGG, VMH, KEGG or MetaCyc, so a group may be only a fragment of its pathway.

1. Dihydrofolate reductase (NAD+), EC 1.5.1.3
   7,8-Dihydrofolate + H+ + NADH -> NAD+ + 5,6,7,8-Tetrahydrofolate  (cytosol)
   Genes: k141_1147_191
   KEGG R00936; MetaNetX MNXR97402

2. Glycine cleavage complex, EC 2.1.2.10
   S Aminomethyldihydrolipoylprotein CH6NS2X + 5,6,7,8-Tetrahydrofolate -> Dihydrolipolprotein H2S2X + 5,10-Methylenetetrahydrofolate + Ammonium  (cytosol)
   Genes: k141_1062_60 or k141_1062_61 or k141_1062_62
   KEGG R04125; MetaNetX MNXR100068

3. FGFT_1
   N1-(5-Phospho-D-ribosyl)glycinamide + H2O + 5,10-Methenyltetrahydrofolate -> N2-Formyl-N1-(5-phospho-D-ribosyl)glycinamide + 2 H+ + 5,6,7,8-Tetrahydrofolate  (cytosol)
   Genes: k141_776_399

Genes: k141_1147_191, k141_776_399, k141_1062_60, k141_1062_61, k141_1062_62